Transport, Outer Membrane Porin in an organism or community that the file does not name
Subsystem of modelGb8_bin50 (Angione-Lab/XTREAM-WP2-metabolic-modelling), a genome-scale metabolic model of an organism or community that the file does not name. It holds 20 reactions.
The model file names no subsystems; reactions are grouped by the subsystem or pathway that their identifiers have in BiGG, VMH, KEGG or MetaCyc, so a group may be only a fragment of its pathway.

- L-alanine-D-glutamate-meso-2,6-diaminoheptanedioate [extracellular space] <=> L-alanine-D-glutamate-meso-2,6-diaminoheptanedioate [periplasm]. LalaDgluMdap (tripeptide) transport via diffusion (extracellular to periplasm), no gene assigned.
- L-alanine-D-glutamate-meso-2,6-diaminoheptanedioate-D-alanine [extracellular space] <=> L-alanine-D-glutamate-meso-2,6-diaminoheptanedioate-D-alanine [periplasm]. LalaDgluMdapDala (pentapeptide) transport via diffusion (extracellular to periplasm), no gene assigned.
- Aminoimidazole-riboside [extracellular space] <=> Aminoimidazole-riboside [periplasm]. Aminoimidazole riboside transport via diffusion extracellular to periplasm, no gene assigned.
- D-Alanyl-D-alanine [extracellular space] <=> D-Alanyl-D-alanine [periplasm]. D-alanyl-D-alanine (DalaDala) transport via diffusion (extracellular to periplasm), no gene assigned.
- L-Arginine [extracellular space] <=> L-Arginine [periplasm]. L-arginine transport via diffusion (extracellular to periplasm), no gene assigned.
- Cys Gly [extracellular space] <=> Cys Gly [periplasm]. L-Cysteinylglycine transport via diffusion (extracellular to periplasm), no gene assigned.
- CO2 [extracellular space] <=> CO2 [periplasm]. CO2 transport via diffusion (extracellular to periplasm), spontaneous (no gene).
- Co2+ [extracellular space] <=> Co2+ [periplasm]. Cobalt (Co+2) transport via diffusion (extracellular to periplasm), no gene assigned.
- Fe2+ [extracellular space] <=> Fe2+ [periplasm]. Iron (II) transport via diffusion (extracellular to periplasm), no gene assigned.
- Glycerophosphoserine [extracellular space] <=> Glycerophosphoserine [periplasm]. Glycerophosphserine transport via diffusion (extracellular to periplasm), no gene assigned.
- Glycerol 3-phosphate [extracellular space] <=> Glycerol 3-phosphate [periplasm]. Glycerol-3-phosphate transport via diffusion (extracellular to periplasm), no gene assigned.
- H2O [extracellular space] <=> H2O [periplasm]. H2O transport via diffusion (extracellular to periplasm), spontaneous (no gene).
- L-Histidine [extracellular space] <=> L-Histidine [periplasm]. L-histidine transport via diffusion (extracellular to periplasm), no gene assigned.
- Myo-Inositol [extracellular space] <=> Myo-Inositol [periplasm]. Inositol transport via diffusion (extracellular to periplasm), no gene assigned.
- Methanol [extracellular space] <=> Methanol [periplasm]. Methanol transport via diffusion (extracellular to periplasm), spontaneous (no gene).
- Manganese [extracellular space] <=> Manganese [periplasm]. Manganese (Mn+2) transport via diffusion (extracellular to periplasm), no gene assigned.
- Ammonium [extracellular space] <=> Ammonium [periplasm]. Ammonia transport via diffusion (extracellular to periplasm), spontaneous (no gene).
- O2 [extracellular space] <=> O2 [periplasm]. Oxygen transport via diffusion (extracellular to periplasm), spontaneous (no gene).
- Pseudouridine [extracellular space] <=> Pseudouridine [periplasm]. Pseudouridine transport via diffusion (extracellular to periplasm), no gene assigned.
- Zinc [extracellular space] <=> Zinc [periplasm]. Zinc (Zn+2) transport via diffusion (extracellular to periplasm), no gene assigned.